Biosynthesis of secondary metabolites - Spiribacter salinus (part 2 of 2)
KEGG pathway ssal01110
Organism: Spiribacter salinus (Prokaryotes > Bacteria > other Gammaproteobacteria > Spiribacter)
Derived from the reference map by orthology, which does not show that the pathway is active here.

[Further reactions]
* Uroporphyrinogen III <=> Precorrin 2. 2 S-Adenosyl-L-methionine + Uroporphyrinogen III <=> 2 S-Adenosyl-L-homocysteine + Precorrin 2 (R03194, EC 2.1.1.107). Catalysed by uroporphyrin-III C-methyltransferase: SPISAL_00170.
* Anthraniloyl-CoA <=> 2-Methylquinolin-4-ol. Anthraniloyl-CoA + 2 Malonyl-CoA <=> 2-Methylquinolin-4-ol + 3 CO2 + 3 CoA (R12049, EC 2.3.1.-). Catalysed by acyl carrier protein: acpP (SPISAL_04060).
* Indoleglycerol phosphate <=> Indole. Indoleglycerol phosphate <=> Indole + D-Glyceraldehyde 3-phosphate (R02340, EC 4.2.1.20). Catalysed by tryptophan synthase alpha chain: SPISAL_06450; tryptophan synthase beta chain: SPISAL_06455; tryptophan synthase beta chain: SPISAL_05685.
* L-Methionine <=> S-Adenosyl-L-methionine. Orthophosphate + Diphosphate + S-Adenosyl-L-methionine <=> ATP + L-Methionine + H2O (R00177, EC 2.5.1.6). Catalysed by S-adenosylmethionine synthetase: SPISAL_01660.
* delta-Carotene <=> alpha-Carotene (R06962, EC 5.5.1.19). Catalysed by lycopene beta-cyclase: SPISAL_04960.
* Chorismate <=> Prephenate (R01715, EC 5.4.99.5). Catalysed by chorismate mutase / prephenate dehydratase: SPISAL_03365.
* Prephenate <=> Phenylpyruvate. Prephenate <=> Phenylpyruvate + H2O + CO2 (R01373, EC 4.2.1.51). Catalysed by chorismate mutase / prephenate dehydratase: SPISAL_03365.
* Phenylpyruvate <=> L-Phenylalanine. L-Phenylalanine + 2-Oxoglutarate <=> Phenylpyruvate + L-Glutamate (R00694, EC 2.6.1.1, 2.6.1.9). Catalysed by aspartate aminotransferase: SPISAL_03465; histidinol-phosphate aminotransferase: SPISAL_05765.
* L-Arogenate <=> L-Phenylalanine. L-Arogenate <=> L-Phenylalanine + H2O + CO2 (R00691, EC 4.2.1.51). Catalysed by chorismate mutase / prephenate dehydratase: SPISAL_03365.
* L-Glutamate + L-Cysteine => gamma-L-Glutamyl-L-cysteine. ATP + L-Glutamate + L-Cysteine <=> ADP + Orthophosphate + gamma-L-Glutamyl-L-cysteine (R00894, EC 6.3.2.2). Catalysed by glutamate---cysteine ligase: SPISAL_03710.
* L-Histidine => Hercynine. L-Histidine + 3 S-Adenosyl-L-methionine + H+ <=> Hercynine + 3 S-Adenosyl-L-homocysteine (R01169, EC 2.1.1.44). Catalysed by L-histidine Nalpha-methyltransferase: SPISAL_01280.
* trans,trans-Farnesyl diphosphate <=> di-trans,poly-cis-Undecaprenyl diphosphate. trans,trans-Farnesyl diphosphate + 8 Isopentenyl diphosphate <=> di-trans,poly-cis-Undecaprenyl diphosphate + 8 Diphosphate (R06447, EC 2.5.1.31). Catalysed by undecaprenyl diphosphate synthase: SPISAL_04480.
* trans,trans-Farnesyl diphosphate <=> all-trans-Octaprenyl diphosphate. trans,trans-Farnesyl diphosphate + 5 Isopentenyl diphosphate <=> all-trans-Octaprenyl diphosphate + 5 Diphosphate (R09248, EC 2.5.1.90). Catalysed by octaprenyl-diphosphate synthase: SPISAL_06745.
* Acyl-carrier protein + Malonyl-CoA <=> Malonyl-[acyl-carrier protein]. Malonyl-CoA + Acyl-carrier protein <=> CoA + Malonyl-[acyl-carrier protein] (R01626, EC 2.3.1.39). Catalysed by [acyl-carrier-protein] S-malonyltransferase: SPISAL_04070.
* Acetyl-CoA <=> Malonyl-CoA. ATP + Acetyl-CoA + HCO3- <=> ADP + Orthophosphate + Malonyl-CoA (R00742, EC 6.4.1.2). Catalysed by acetyl-CoA carboxylase, biotin carboxylase subunit: SPISAL_00600; acetyl-CoA carboxylase carboxyl transferase subunit alpha: SPISAL_04420; acetyl-CoA carboxylase carboxyl transferase subunit beta: SPISAL_06445; acetyl-CoA carboxylase biotin carboxyl carrier protein: SPISAL_00605.
* Acetaldehyde <=> Acetate. Acetaldehyde + NAD+ + H2O <=> Acetate + NADH + H+ (R00710, EC 1.2.1.3). Catalysed by aldehyde dehydrogenase (NAD+): SPISAL_05365.
* Acetate <=> Acetyl-CoA. ATP + Acetate + CoA <=> AMP + Diphosphate + Acetyl-CoA (R00235, EC 6.2.1.1). Catalysed by acetyl-CoA synthetase: SPISAL_03230.
* Malonyl-CoA <=> Dodecanoyl-[acyl-carrier protein]. Malonyl-CoA + Acetyl-CoA <=> Dodecanoyl-[acyl-carrier protein] (R11671). Catalysed by 3-oxoacyl-[acyl-carrier protein] reductase: SPISAL_04065; enoyl-[acyl-carrier protein] reductase I: SPISAL_02875; [acyl-carrier-protein] S-malonyltransferase: SPISAL_04070.
* L-Aspartate <=> Oxaloacetate. L-Aspartate + 2-Oxoglutarate <=> Oxaloacetate + L-Glutamate (R00355, EC 2.6.1.1). Catalysed by aspartate aminotransferase: SPISAL_03465.
* Pyruvate <=> Phosphoenolpyruvate. ATP + Pyruvate + H2O <=> AMP + Phosphoenolpyruvate + Orthophosphate (R00199, EC 2.7.9.2). Catalysed by pyruvate, water dikinase: SPISAL_05240.
* Pyruvate <=> Phosphoenolpyruvate. ATP + Pyruvate <=> ADP + Phosphoenolpyruvate (R00200, EC 2.7.1.40). Catalysed by pyruvate kinase: SPISAL_01680.
* Pyruvate <=> Acetyl-CoA. Pyruvate + CoA + NAD+ <=> Acetyl-CoA + CO2 + NADH + H+ (R00209, EC 1.2.1.104). Catalysed by pyruvate dehydrogenase E1 component: aceE (SPISAL_00215), SPISAL_00495; dihydrolipoyl dehydrogenase: SPISAL_00205, SPISAL_00385; pyruvate dehydrogenase E2 component (dihydrolipoyllysine-residue acetyltransferase): SPISAL_00210.
* 4-Coumarate <=> 4-Hydroxystyrene. 4-Coumarate <=> 4-Hydroxystyrene + CO2 (R02952, EC 4.1.1.102). Catalysed by flavin prenyltransferase: SPISAL_07795.
* Sinapyl alcohol <=> Syringyl lignin (R03919, EC 1.11.1.21). Catalysed by catalase-peroxidase: SPISAL_05305.
* Dopamine <=> 3,4-Dihydroxyphenylacetaldehyde. Dopamine + H2O + Oxygen <=> 3,4-Dihydroxyphenylacetaldehyde + Ammonia + Hydrogen peroxide (R04300, EC 1.4.3.4). Catalysed by monoamine oxidase: SPISAL_05160.
* L-Tyrosine <=> 3-(4-Hydroxyphenyl)pyruvate. L-Tyrosine + 2-Oxoglutarate <=> 3-(4-Hydroxyphenyl)pyruvate + L-Glutamate (R00734, EC 2.6.1.1, 2.6.1.9). Catalysed by aspartate aminotransferase: SPISAL_03465; histidinol-phosphate aminotransferase: SPISAL_05765.
* Coniferyl alcohol <=> Guaiacyl lignin (R02596, EC 1.11.1.21). Catalysed by catalase-peroxidase: SPISAL_05305.
* 4-Coumaryl alcohol <=> p-Hydroxyphenyl lignin (R04007, EC 1.11.1.21). Catalysed by catalase-peroxidase: SPISAL_05305.
* all-trans-Neurosporene <=> beta-Zeacarotene (R04801, EC 5.5.1.19). Catalysed by lycopene beta-cyclase: SPISAL_04960.
* Dimethylallyl diphosphate <=> tRNA containing 6-isopentenyladenosine. Dimethylallyl diphosphate + tRNA adenine <=> Diphosphate + tRNA containing 6-isopentenyladenosine (R01122, EC 2.5.1.75). Catalysed by tRNA dimethylallyltransferase: SPISAL_02715.
* Dimethylallyl diphosphate <=> 1-Hydroxy-2-methyl-2-butenyl 4-diphosphate. Dimethylallyl diphosphate + 2 Oxidized ferredoxin + H2O <=> 1-Hydroxy-2-methyl-2-butenyl 4-diphosphate + 2 Reduced ferredoxin + 2 H+ (R08210, EC 1.17.7.4). Catalysed by 4-hydroxy-3-methylbut-2-en-1-yl diphosphate reductase: SPISAL_06695.
* Menaquinone <=> Menaquinol. Menaquinone + H+ + NADH <=> Menaquinol + NAD+ (R02964, EC 1.6.5.2). Catalysed by NAD(P)H dehydrogenase (quinone): SPISAL_02550, SPISAL_07990.
* Phylloquinol <=> Phylloquinone. Phylloquinone + NADH + H+ <=> Phylloquinol + NAD+ (R03816, EC 1.6.5.2). Catalysed by NAD(P)H dehydrogenase (quinone): SPISAL_02550, SPISAL_07990.
* 2-Oxoglutarate <=> Succinyl-CoA. 2-Oxoglutarate + CoA + NAD+ <=> Succinyl-CoA + CO2 + NADH + H+ (R08549, EC 1.2.1.105). Catalysed by 2-oxoglutarate dehydrogenase E1 component: sucA (SPISAL_00375); dihydrolipoyl dehydrogenase: SPISAL_00205, SPISAL_00385; 2-oxoglutarate dehydrogenase E2 component (dihydrolipoamide succinyltransferase): SPISAL_00380.
* L-Glutamate <=> 2-Oxoglutarate. 2 L-Glutamate + NADP+ <=> L-Glutamine + 2-Oxoglutarate + NADPH + H+ (R00114, EC 1.4.1.13). Catalysed by glutamate synthase (NADPH) large chain: gltB (SPISAL_01360); glutamate synthase (NADPH) small chain: gltD (SPISAL_01355).
* L-Glutamate <=> L-Glutamyl 5-phosphate. ATP + L-Glutamate <=> ADP + L-Glutamyl 5-phosphate (R00239, EC 2.7.2.11). Catalysed by glutamate 5-kinase: SPISAL_06725.
* L-Glutamate <=> N-Acetyl-L-glutamate. Acetyl-CoA + L-Glutamate <=> CoA + N-Acetyl-L-glutamate (R00259, EC 2.3.1.1). Catalysed by glutamate N-acetyltransferase / amino-acid N-acetyltransferase: SPISAL_06780; amino-acid N-acetyltransferase: SPISAL_08190.
* N-Acetyl-L-glutamate <=> N-Acetyl-L-glutamate 5-phosphate. ATP + N-Acetyl-L-glutamate <=> ADP + N-Acetyl-L-glutamate 5-phosphate (R02649, EC 2.7.2.8). Catalysed by acetylglutamate kinase: SPISAL_01040.
* Uroporphyrinogen I <=> Coproporphyrinogen I. Uroporphyrinogen I <=> Coproporphyrinogen I + 4 CO2 (R04972, EC 4.1.1.37). Catalysed by uroporphyrinogen decarboxylase: SPISAL_01350.
* Heme <=> Heme O. Heme + H2O + trans,trans-Farnesyl diphosphate <=> Heme O + Diphosphate (R07411, EC 2.5.1.141). Catalysed by heme o synthase: SPISAL_01530.
* Heme O <=> Heme A. Heme O + H2O + 2 Acceptor <=> Heme A + 2 Reduced acceptor (R07412, EC 1.17.99.9). Catalysed by heme a synthase: SPISAL_01525.
* 3-Phospho-D-glycerate <=> 3-Phospho-D-glyceroyl phosphate. ATP + 3-Phospho-D-glycerate <=> ADP + 3-Phospho-D-glyceroyl phosphate (R01512, EC 2.7.2.3). Catalysed by phosphoglycerate kinase: SPISAL_01675.
* 3-Phospho-D-glycerate <=> 3-Phosphonooxypyruvate. 3-Phospho-D-glycerate + NAD+ <=> 3-Phosphonooxypyruvate + NADH + H+ (R01513, EC 1.1.1.95). Catalysed by D-3-phosphoglycerate dehydrogenase / 2-oxoglutarate reductase: SPISAL_03360.
* L-Serine <=> Pyruvate. L-Serine <=> Pyruvate + Ammonia (R00220, EC 4.3.1.19). Catalysed by threonine dehydratase: SPISAL_08085.
* L-Serine <=> O-Phospho-L-serine. O-Phospho-L-serine + H2O <=> L-Serine + Orthophosphate (R00582, EC 3.1.3.3). Catalysed by phosphoserine phosphatase: SPISAL_06340; phosphoserine / homoserine phosphotransferase: thrH.
* O-Phospho-L-serine <=> 3-Phosphonooxypyruvate. O-Phospho-L-serine + 2-Oxoglutarate <=> 3-Phosphonooxypyruvate + L-Glutamate (R04173, EC 2.6.1.52). Catalysed by phosphoserine aminotransferase: SPISAL_03355.
* L-Cystathionine <=> L-Homocysteine. L-Cystathionine + H2O <=> L-Homocysteine + Ammonia + Pyruvate (R01286, EC 4.4.1.13). Catalysed by cysteine-S-conjugate beta-lyase: SPISAL_08320.
* 2-(2'-Methylthio)ethylmalic acid <=> 3-(2'-Methylthio)ethylmalic acid (R08620, EC 4.2.1.170). Catalysed by 3-isopropylmalate/(R)-2-methylmalate dehydratase large subunit: SPISAL_06485.
* 2-Oxo-5-methylthiopentanoic acid <=> Homomethionine. 2-Oxo-5-methylthiopentanoic acid + L-Amino acid <=> Homomethionine + 2-Oxo acid (R08622, EC 2.6.1.-). Catalysed by branched-chain amino acid aminotransferase: SPISAL_00645.
* D-Glycerate <=> 2-Phospho-D-glycerate. D-Glycerate + ATP <=> 2-Phospho-D-glycerate + ADP (R08572, EC 2.7.1.165). Catalysed by glycerate 2-kinase: SPISAL_06415.
* 2-Phospho-D-glycerate <=> Phosphoenolpyruvate. 2-Phospho-D-glycerate <=> Phosphoenolpyruvate + H2O (R00658, EC 4.2.1.11). Catalysed by enolase 1/2/3: eno (SPISAL_04400).
* 2-Phospho-D-glycerate <=> 3-Phospho-D-glycerate (R01518, EC 5.4.2.11). Catalysed by 2,3-bisphosphoglycerate-dependent phosphoglycerate mutase: SPISAL_04205.
* Ammonia <=> L-Glutamine. L-Glutamine + H2O <=> L-Glutamate + Ammonia (R00256, EC 6.3.5.5). Catalysed by carbamoyl-phosphate synthase large subunit: SPISAL_03055; carbamoyl-phosphate synthase small subunit: SPISAL_03050.
* L-Proline <=> (S)-1-Pyrroline-5-carboxylate. L-Proline + NAD+ <=> (S)-1-Pyrroline-5-carboxylate + NADH + H+ (R01248, EC 1.5.1.2). Catalysed by pyrroline-5-carboxylate reductase: SPISAL_01605.
* L-Proline <=> (S)-1-Pyrroline-5-carboxylate. L-Proline + NADP+ <=> (S)-1-Pyrroline-5-carboxylate + NADPH + H+ (R01251, EC 1.5.1.2). Catalysed by pyrroline-5-carboxylate reductase: SPISAL_01605.
* ATP + Glycerol <=> ADP + sn-Glycerol 3-phosphate (R00847, EC 2.7.1.30). Catalysed by glycerol kinase: SPISAL_07935.
* Links D-Glyceraldehyde and D-Glycerate. D-Glyceraldehyde + NAD+ + H2O <=> D-Glycerate + NADH + H+ (R01752, EC 1.2.1.3). Catalysed by aldehyde dehydrogenase (NAD+): SPISAL_05365.
* CDP-diacylglycerol <=> Phosphatidylserine. CDP-diacylglycerol + L-Serine <=> CMP + Phosphatidylserine (R01800, EC 2.7.8.8). Catalysed by CDP-diacylglycerol---serine O-phosphatidyltransferase: SPISAL_02595.
* Phosphatidylserine <=> Phosphatidylethanolamine. Phosphatidylserine <=> Phosphatidylethanolamine + CO2 (R02055, EC 4.1.1.65). Catalysed by phosphatidylserine decarboxylase: SPISAL_06510.
* Phosphatidate <=> CDP-diacylglycerol. CTP + Phosphatidate <=> Diphosphate + CDP-diacylglycerol (R01799, EC 2.7.7.41). Catalysed by phosphatidate cytidylyltransferase: SPISAL_04475.
* Phosphatidate <=> 1-Acyl-sn-glycerol 3-phosphate. Phosphatidate + CoA <=> 1-Acyl-sn-glycerol 3-phosphate + Acyl-CoA (R02241, EC 2.3.1.51). Catalysed by 1-acyl-sn-glycerol-3-phosphate acyltransferase: SPISAL_00025.
* 1,2-Diacyl-sn-glycerol <=> Phosphatidate. ATP + 1,2-Diacyl-sn-glycerol <=> ADP + Phosphatidate (R02240, EC 2.7.1.107). Catalysed by diacylglycerol kinase (ATP): SPISAL_03550.
* Phosphatidylethanolamine <=> Phosphatidyl-N-methylethanolamine. S-Adenosyl-L-methionine + Phosphatidylethanolamine <=> S-Adenosyl-L-homocysteine + Phosphatidyl-N-methylethanolamine (R02056, EC 2.1.1.17). Catalysed by phosphatidylethanolamine/phosphatidyl-N-methylethanolamine N-methyltransferase: SPISAL_03725.
* Phosphatidyl-N-methylethanolamine <=> Phosphatidyl-N-dimethylethanolamine. S-Adenosyl-L-methionine + Phosphatidyl-N-methylethanolamine <=> S-Adenosyl-L-homocysteine + Phosphatidyl-N-dimethylethanolamine (R03424, EC 2.1.1.71). Catalysed by phosphatidylethanolamine/phosphatidyl-N-methylethanolamine N-methyltransferase: SPISAL_03725.
* Phosphatidyl-N-dimethylethanolamine <=> Phosphatidylcholine. S-Adenosyl-L-methionine + Phosphatidyl-N-dimethylethanolamine <=> S-Adenosyl-L-homocysteine + Phosphatidylcholine (R01320, EC 2.1.1.71). Catalysed by phosphatidylethanolamine/phosphatidyl-N-methylethanolamine N-methyltransferase: SPISAL_03725.
* ADP <=> ATP. ATP + NDP <=> ADP + Nucleoside triphosphate (R00331, EC 2.7.4.6). Catalysed by nucleoside-diphosphate kinase: SPISAL_02975.
* L-Glutamate 5-semialdehyde <=> L-Glutamyl 5-phosphate. L-Glutamate 5-semialdehyde + Orthophosphate + NADP+ <=> L-Glutamyl 5-phosphate + NADPH + H+ (R03313, EC 1.2.1.41). Catalysed by glutamate-5-semialdehyde dehydrogenase: proA (SPISAL_07245).
* N-Acetyl-L-glutamate 5-semialdehyde <=> N-Acetyl-L-glutamate 5-phosphate. N-Acetyl-L-glutamate 5-semialdehyde + Orthophosphate + NADP+ <=> N-Acetyl-L-glutamate 5-phosphate + NADPH + H+ (R03443, EC 1.2.1.38). Catalysed by N-acetyl-gamma-glutamyl-phosphate reductase: SPISAL_07685.
* sn-Glycerol 3-phosphate <=> Glycerone phosphate. sn-Glycerol 3-phosphate + NAD+ <=> Glycerone phosphate + NADH + H+ (R00842, EC 1.1.1.94). Catalysed by glycerol-3-phosphate dehydrogenase (NAD(P)+): gpsA (SPISAL_00065).
* sn-Glycerol 3-phosphate <=> Glycerone phosphate. sn-Glycerol 3-phosphate + NADP+ <=> Glycerone phosphate + NADPH + H+ (R00844, EC 1.1.1.94). Catalysed by glycerol-3-phosphate dehydrogenase (NAD(P)+): gpsA.
* sn-Glycerol 3-phosphate <=> Glycerone phosphate. sn-Glycerol 3-phosphate + FAD <=> Glycerone phosphate + FADH2 (R00848, EC 1.1.5.3). Catalysed by glycerol-3-phosphate dehydrogenase: glpD (SPISAL_07925).
* sn-Glycerol 3-phosphate <=> 1-Acyl-sn-glycerol 3-phosphate. Acyl phosphate + sn-Glycerol 3-phosphate <=> 1-Acyl-sn-glycerol 3-phosphate + Orthophosphate (R12241, EC 2.3.1.275). Catalysed by acyl phosphate:glycerol-3-phosphate acyltransferase: SPISAL_00555.
* D-Ribulose 5-phosphate <=> D-Xylulose 5-phosphate (R01529, EC 5.1.3.1). Catalysed by ribulose-phosphate 3-epimerase: SPISAL_01735.
* 2-Polyprenyl-6-methoxyphenol <=> 2-Polyprenyl-6-methoxy-1,4-benzoquinone. 2-Polyprenyl-6-methoxyphenol + Oxygen <=> 2-Polyprenyl-6-methoxy-1,4-benzoquinone + H2O (R08773, EC 1.14.13.-). Catalysed by 2-octaprenyl-6-methoxyphenol hydroxylase: SPISAL_08150.
* 2-Polyprenyl-6-methoxy-1,4-benzoquinone <=> 2-Polyprenyl-3-methyl-6-methoxy-1,4-benzoquinone. 2-Polyprenyl-6-methoxy-1,4-benzoquinone + S-Adenosyl-L-methionine <=> 2-Polyprenyl-3-methyl-6-methoxy-1,4-benzoquinone + S-Adenosyl-L-homocysteine (R08774). Catalysed by demethylmenaquinone methyltransferase / 2-methoxy-6-polyprenyl-1,4-benzoquinol methylase: SPISAL_00100.
* 2-Polyprenyl-3-methyl-6-methoxy-1,4-benzoquinone <=> 2-Polyprenyl-3-methyl-5-hydroxy-6-methoxy-1,4-benzoquinone. 2-Polyprenyl-3-methyl-6-methoxy-1,4-benzoquinone + Reduced acceptor + Oxygen <=> 2-Polyprenyl-3-methyl-5-hydroxy-6-methoxy-1,4-benzoquinone + Acceptor + H2O (R08775, EC 1.14.13.-). Catalysed by 3-demethoxyubiquinol 3-hydroxylase: SPISAL_05660.
* D-Fructose 6-phosphate <=> D-Fructose 1,6-bisphosphate. ATP + D-Fructose 6-phosphate <=> ADP + D-Fructose 1,6-bisphosphate (R00756, EC 2.7.1.11). Catalysed by ATP-dependent phosphofructokinase / diphosphate-dependent phosphofructokinase: SPISAL_07775.
* D-Fructose 1,6-bisphosphate <=> Glycerone phosphate + D-Glyceraldehyde 3-phosphate (R01068, EC 4.1.2.13). Catalysed by fructose-bisphosphate aldolase, class I: SPISAL_03995.
* D-Glyceraldehyde 3-phosphate <=> Glycerone phosphate (R01015, EC 5.3.1.1). Catalysed by triosephosphate isomerase (TIM): SPISAL_03085.
* D-Glyceraldehyde 3-phosphate <=> 3-Phospho-D-glyceroyl phosphate. D-Glyceraldehyde 3-phosphate + Orthophosphate + NAD+ <=> 3-Phospho-D-glyceroyl phosphate + NADH + H+ (R01061, EC 1.2.1.12). Catalysed by glyceraldehyde 3-phosphate dehydrogenase (phosphorylating): SPISAL_01670.
* D-Glyceraldehyde 3-phosphate + D-Fructose 6-phosphate <=> D-Erythrose 4-phosphate + D-Xylulose 5-phosphate. D-Fructose 6-phosphate + D-Glyceraldehyde 3-phosphate <=> D-Erythrose 4-phosphate + D-Xylulose 5-phosphate (R01067, EC 2.2.1.1). Catalysed by transketolase: SPISAL_01665.
* D-Glyceraldehyde 3-phosphate + Sedoheptulose 7-phosphate <=> D-Xylulose 5-phosphate + D-Ribose 5-phosphate. Sedoheptulose 7-phosphate + D-Glyceraldehyde 3-phosphate <=> D-Ribose 5-phosphate + D-Xylulose 5-phosphate (R01641, EC 2.2.1.1). Catalysed by transketolase: SPISAL_01665.
* D-Ribose 5-phosphate <=> 5-Phospho-alpha-D-ribose 1-diphosphate. ATP + D-Ribose 5-phosphate <=> AMP + 5-Phospho-alpha-D-ribose 1-diphosphate (R01049, EC 2.7.6.1). Catalysed by ribose-phosphate pyrophosphokinase: SPISAL_07050.
* D-Ribose 5-phosphate <=> D-Ribulose 5-phosphate (R01056, EC 5.3.1.6). Catalysed by ribose 5-phosphate isomerase A: SPISAL_08090.
* D-Glyceraldehyde 3-phosphate + Sedoheptulose 7-phosphate <=> D-Erythrose 4-phosphate + D-Fructose 6-phosphate. Sedoheptulose 7-phosphate + D-Glyceraldehyde 3-phosphate <=> D-Erythrose 4-phosphate + D-Fructose 6-phosphate (R08575, EC 2.2.1.2). Catalysed by transaldolase: SPISAL_03790.
* D-Fructose 6-phosphate <=> D-Fructose 1,6-bisphosphate. Diphosphate + D-Fructose 6-phosphate <=> Orthophosphate + D-Fructose 1,6-bisphosphate (R00764, EC 2.7.1.90). Catalysed by ATP-dependent phosphofructokinase / diphosphate-dependent phosphofructokinase: SPISAL_07775.
* 2-Oxoadipate <=> Glutaryl-CoA. 2-Oxoadipate + CoA + NAD+ <=> Glutaryl-CoA + CO2 + NADH + H+ (R01933, EC 1.2.1.-). Catalysed by dihydrolipoyl dehydrogenase: SPISAL_00205, SPISAL_00385; 2-oxoglutarate dehydrogenase E2 component (dihydrolipoamide succinyltransferase): SPISAL_00380.
* Indole <=> L-Tryptophan. L-Serine + Indole <=> L-Tryptophan + H2O (R00674, EC 4.2.1.20). Catalysed by tryptophan synthase alpha chain: SPISAL_06450; tryptophan synthase beta chain: SPISAL_06455; tryptophan synthase beta chain: SPISAL_05685.
* Prephenate <=> 3-(4-Hydroxyphenyl)pyruvate. Prephenate + NAD+ <=> 3-(4-Hydroxyphenyl)pyruvate + CO2 + NADH + H+ (R01728, EC 1.3.1.12). Catalysed by prephenate dehydrogenase: SPISAL_03370.
* Isocitrate <=> Oxalosuccinate. Isocitrate + NADP+ <=> Oxalosuccinate + NADPH + H+ (R01899, EC 1.1.1.42). Catalysed by isocitrate dehydrogenase: SPISAL_03800.
* Oxalosuccinate <=> 2-Oxoglutarate. Oxalosuccinate <=> 2-Oxoglutarate + CO2 (R00268, EC 1.1.1.42). Catalysed by isocitrate dehydrogenase: SPISAL_03800.
* (S)-Malate <=> Fumarate. (S)-Malate <=> Fumarate + H2O (R01082, EC 4.2.1.2). Catalysed by fumarate hydratase, class II: SPISAL_03945.
* D-Glucose 1-phosphate <=> alpha-D-Glucose 6-phosphate (R00959, EC 5.4.2.2). Catalysed by phosphomannomutase / phosphoglucomutase: SPISAL_01050.
* alpha-D-Glucose 6-phosphate <=> beta-D-Glucose 6-phosphate (R02739, EC 5.3.1.9). Catalysed by glucose-6-phosphate isomerase: SPISAL_02685.
* beta-D-Glucose 6-phosphate <=> D-Glucono-1,5-lactone 6-phosphate. beta-D-Glucose 6-phosphate + NADP+ <=> D-Glucono-1,5-lactone 6-phosphate + NADPH + H+ (R02736, EC 1.1.1.363, 1.1.1.49). Catalysed by glucose-6-phosphate 1-dehydrogenase: SPISAL_03600.
* D-Glucono-1,5-lactone 6-phosphate <=> 6-Phospho-D-gluconate. D-Glucono-1,5-lactone 6-phosphate + H2O <=> 6-Phospho-D-gluconate (R02035, EC 3.1.1.31). Catalysed by 6-phosphogluconolactonase: SPISAL_03595.
* beta-D-Glucose 6-phosphate <=> D-Glucono-1,5-lactone 6-phosphate. beta-D-Glucose 6-phosphate + NAD+ <=> D-Glucono-1,5-lactone 6-phosphate + NADH + H+ (R10907, EC 1.1.1.363). Catalysed by glucose-6-phosphate 1-dehydrogenase: SPISAL_03600.
* alpha-D-Glucose 6-phosphate <=> beta-D-Fructose 6-phosphate (R02740, EC 5.3.1.9). Catalysed by glucose-6-phosphate isomerase: SPISAL_02685.
* alpha-D-Glucose 6-phosphate <=> D-Fructose 6-phosphate (R13199, EC 5.3.1.9). Catalysed by glucose-6-phosphate isomerase: SPISAL_02685.
* D-Glucose 1-phosphate <=> D-Glucose 6-phosphate (R08639, EC 5.4.2.2). Catalysed by phosphomannomutase / phosphoglucomutase: SPISAL_01050.
* D-Glucose 6-phosphate <=> D-Glucose. ATP + D-Glucose <=> ADP + D-Glucose 6-phosphate (R00299, EC 2.7.1.2). Catalysed by glucokinase: glk (SPISAL_03590).
* D-Glucose 6-phosphate <=> D-Fructose 6-phosphate (R00771, EC 5.3.1.9). Catalysed by glucose-6-phosphate isomerase: SPISAL_02685.
* 1D-myo-Inositol 3-phosphate <=> myo-Inositol. 1D-myo-Inositol 3-phosphate + H2O <=> myo-Inositol + Orthophosphate (R01187, EC 3.1.3.25). Catalysed by myo-inositol-1(or 4)-monophosphatase: SPISAL_02945.
* L-Homoserine <=> O-Succinyl-L-homoserine. Succinyl-CoA + L-Homoserine <=> CoA + O-Succinyl-L-homoserine (R01777, EC 2.3.1.46). Catalysed by homoserine O-acetyltransferase/O-succinyltransferase: metX (SPISAL_01595).
* Succinate <=> Succinyl-CoA. ATP + Succinate + CoA <=> ADP + Orthophosphate + Succinyl-CoA (R00405, EC 6.2.1.5). Catalysed by succinyl-CoA synthetase alpha subunit: SPISAL_01915; succinyl-CoA synthetase beta subunit: sucC (SPISAL_01910).
* Succinate <=> Fumarate. Quinone + Succinate <=> Hydroquinone + Fumarate (R02164, EC 1.3.5.1). Catalysed by succinate dehydrogenase flavoprotein subunit: sdhA (SPISAL_05540); succinate dehydrogenase iron-sulfur subunit: sdhB (SPISAL_05535); succinate dehydrogenase cytochrome b subunit: SPISAL_05550; succinate dehydrogenase membrane anchor subunit: SPISAL_05545.
* L-Threonine <=> 2-Oxobutanoate. L-Threonine <=> 2-Oxobutanoate + Ammonia (R00996, EC 4.3.1.19). Catalysed by threonine dehydratase: SPISAL_08085.
* Fe-coproporphyrin III <=> Coproporphyrin III. Fe-coproporphyrin III + 2 H+ <=> Coproporphyrin III + Fe2+ (R11329, EC 4.99.1.9). Catalysed by protoporphyrin/coproporphyrin ferrochelatase: SPISAL_00780.
* Aminofructose 6-phosphate <=> Iminoerythrose 4-phosphate. Aminofructose 6-phosphate + D-Ribose 5-phosphate <=> Iminoerythrose 4-phosphate + Sedoheptulose 7-phosphate (R06590, EC 2.2.1.1). Catalysed by transketolase: SPISAL_01665.
* AMP <=> ADP. ATP + AMP <=> 2 ADP (R00127, EC 2.7.4.3). Catalysed by adenylate kinase: adk (SPISAL_03010).
* IMP <=> 1-(5'-Phosphoribosyl)-5-formamido-4-imidazolecarboxamide. IMP + H2O <=> 1-(5'-Phosphoribosyl)-5-formamido-4-imidazolecarboxamide (R01127, EC 3.5.4.10). Catalysed by phosphoribosylaminoimidazolecarboxamide formyltransferase / IMP cyclohydrolase: SPISAL_07750.
* IMP <=> Xanthosine 5'-phosphate. IMP + NAD+ + H2O <=> Xanthosine 5'-phosphate + NADH + H+ (R01130, EC 1.1.1.205). Catalysed by IMP dehydrogenase: SPISAL_05455.
* Xanthosine 5'-phosphate <=> Xanthine. Xanthosine 5'-phosphate + Diphosphate <=> Xanthine + 5-Phospho-alpha-D-ribose 1-diphosphate (R02142, EC 2.4.2.8). Catalysed by hypoxanthine phosphoribosyltransferase: SPISAL_04190.
* Xanthosine 5'-phosphate <=> Xanthosine. Xanthosine 5'-phosphate + H2O <=> Xanthosine + Orthophosphate (R02719, EC 3.1.3.5). Catalysed by 5'/3'-nucleotidase: surE (SPISAL_04370).
* Xanthosine <=> Xanthine. Xanthosine + Orthophosphate <=> Xanthine + alpha-D-Ribose 1-phosphate (R02297, EC 2.4.2.1). Catalysed by purine-nucleoside phosphorylase: SPISAL_07305.
* Sulfate <=> Adenylyl sulfate. ATP + Sulfate <=> Diphosphate + Adenylyl sulfate (R00529, EC 2.7.7.4). Catalysed by sulfate adenylyltransferase: SPISAL_07325.
* Ethanol <=> Acetaldehyde. Ethanol + NADP+ <=> Acetaldehyde + NADPH + H+ (R00746, EC 1.1.1.2). Catalysed by alcohol dehydrogenase (NADP+): SPISAL_04620.
* Ethanol <=> Acetaldehyde. Ethanol + NAD+ <=> Acetaldehyde + NADH + H+ (R00754, EC 1.1.1.1). Catalysed by S-(hydroxymethyl)glutathione dehydrogenase / alcohol dehydrogenase: SPISAL_05170.
* 5-Phosphoribosylamine <=> 5-Phospho-alpha-D-ribose 1-diphosphate. 5-Phosphoribosylamine + Diphosphate + L-Glutamate <=> L-Glutamine + 5-Phospho-alpha-D-ribose 1-diphosphate + H2O (R01072, EC 2.4.2.14). Catalysed by amidophosphoribosyltransferase: SPISAL_06425.
* L-Leucine <=> 4-Methyl-2-oxopentanoate. L-Leucine + 2-Oxoglutarate <=> 4-Methyl-2-oxopentanoate + L-Glutamate (R01090, EC 2.6.1.42). Catalysed by branched-chain amino acid aminotransferase: SPISAL_00645.
* beta-D-Glucose <=> beta-D-Glucose 6-phosphate. ATP + beta-D-Glucose <=> ADP + beta-D-Glucose 6-phosphate (R01600, EC 2.7.1.2). Catalysed by glucokinase: glk.
* Apo-[acyl-carrier protein] <=> Acyl-carrier protein. CoA + Apo-[acyl-carrier protein] <=> Adenosine 3',5'-bisphosphate + Acyl-carrier protein (R01625, EC 2.7.8.7). Catalysed by holo-[acyl-carrier protein] synthase: SPISAL_05470.
* alpha-D-Glucose <=> alpha-D-Glucose 6-phosphate. ATP + alpha-D-Glucose <=> ADP + alpha-D-Glucose 6-phosphate (R01786, EC 2.7.1.2). Catalysed by glucokinase: glk.
* N-Acetylornithine <=> N-Acetyl-L-glutamate 5-semialdehyde. N-Acetylornithine + 2-Oxoglutarate <=> N-Acetyl-L-glutamate 5-semialdehyde + L-Glutamate (R02283, EC 2.6.1.11). Catalysed by acetylornithine/N-succinyldiaminopimelate aminotransferase: SPISAL_06590.
* 5-Phosphoribosylamine <=> 5'-Phosphoribosylglycinamide. ATP + 5-Phosphoribosylamine + Glycine <=> ADP + Orthophosphate + 5'-Phosphoribosylglycinamide (R04144, EC 6.3.4.13). Catalysed by phosphoribosylamine---glycine ligase: SPISAL_07745.
* 5'-Phosphoribosylglycinamide <=> 5'-Phosphoribosyl-N-formylglycinamide. 10-Formyltetrahydrofolate + 5'-Phosphoribosylglycinamide <=> Tetrahydrofolate + 5'-Phosphoribosyl-N-formylglycinamide (R04325, EC 2.1.2.2). Catalysed by phosphoribosylglycinamide formyltransferase 1: SPISAL_02525.
* 5'-Phosphoribosyl-N-formylglycinamide <=> 2-(Formamido)-N1-(5'-phosphoribosyl)acetamidine. ATP + 5'-Phosphoribosyl-N-formylglycinamide + L-Glutamine + H2O <=> ADP + Orthophosphate + 2-(Formamido)-N1-(5'-phosphoribosyl)acetamidine + L-Glutamate (R04463, EC 6.3.5.3). Catalysed by phosphoribosylformylglycinamidine synthase: SPISAL_02195.
* 2-(Formamido)-N1-(5'-phosphoribosyl)acetamidine <=> Aminoimidazole ribotide. ATP + 2-(Formamido)-N1-(5'-phosphoribosyl)acetamidine <=> ADP + Orthophosphate + Aminoimidazole ribotide (R04208, EC 6.3.3.1). Catalysed by phosphoribosylformylglycinamidine cyclo-ligase: SPISAL_02530.
* Aminoimidazole ribotide <=> 5-Carboxyamino-1-(5-phospho-D-ribosyl)imidazole. ATP + Aminoimidazole ribotide + HCO3- <=> ADP + Orthophosphate + 5-Carboxyamino-1-(5-phospho-D-ribosyl)imidazole (R07404, EC 6.3.4.18). Catalysed by 5-(carboxyamino)imidazole ribonucleotide synthase: SPISAL_01135.
* 5-Carboxyamino-1-(5-phospho-D-ribosyl)imidazole <=> 1-(5-Phospho-D-ribosyl)-5-amino-4-imidazolecarboxylate (R07405, EC 5.4.99.18). Catalysed by 5-(carboxyamino)imidazole ribonucleotide mutase: SPISAL_01130.
* 1-(5-Phospho-D-ribosyl)-5-amino-4-imidazolecarboxylate <=> 1-(5'-Phosphoribosyl)-5-amino-4-(N-succinocarboxamide)-imidazole. ATP + 1-(5-Phospho-D-ribosyl)-5-amino-4-imidazolecarboxylate + L-Aspartate <=> ADP + Orthophosphate + 1-(5'-Phosphoribosyl)-5-amino-4-(N-succinocarboxamide)-imidazole (R04591, EC 6.3.2.6). Catalysed by phosphoribosylaminoimidazole-succinocarboxamide synthase: SPISAL_01685.
* 1-(5'-Phosphoribosyl)-5-amino-4-(N-succinocarboxamide)-imidazole <=> 1-(5'-Phosphoribosyl)-5-amino-4-imidazolecarboxamide. 1-(5'-Phosphoribosyl)-5-amino-4-(N-succinocarboxamide)-imidazole <=> Fumarate + 1-(5'-Phosphoribosyl)-5-amino-4-imidazolecarboxamide (R04559, EC 4.3.2.2). Catalysed by adenylosuccinate lyase: SPISAL_03940.
* 1-(5'-Phosphoribosyl)-5-amino-4-imidazolecarboxamide <=> 1-(5'-Phosphoribosyl)-5-formamido-4-imidazolecarboxamide. 10-Formyltetrahydrofolate + 1-(5'-Phosphoribosyl)-5-amino-4-imidazolecarboxamide <=> Tetrahydrofolate + 1-(5'-Phosphoribosyl)-5-formamido-4-imidazolecarboxamide (R04560, EC 2.1.2.3). Catalysed by phosphoribosylaminoimidazolecarboxamide formyltransferase / IMP cyclohydrolase: SPISAL_07750.
* 2-Octaprenyl-6-methoxy-1,4-benzoquinone <=> 2-Octaprenyl-3-methyl-6-methoxy-1,4-benzoquinone. 2-Octaprenyl-6-methoxy-1,4-benzoquinone + S-Adenosyl-L-methionine <=> 2-Octaprenyl-3-methyl-6-methoxy-1,4-benzoquinone + S-Adenosyl-L-homocysteine (R04990). Catalysed by demethylmenaquinone methyltransferase / 2-methoxy-6-polyprenyl-1,4-benzoquinol methylase: SPISAL_00100.
* 2-Octaprenyl-3-methyl-5-hydroxy-6-methoxy-1,4-benzoquinone <=> Ubiquinone-8. 2-Octaprenyl-3-methyl-5-hydroxy-6-methoxy-1,4-benzoquinone + S-Adenosyl-L-methionine <=> Ubiquinone-8 + S-Adenosyl-L-homocysteine (R05614, EC 2.1.1.64). Catalysed by 2-polyprenyl-6-hydroxyphenyl methylase / 3-demethylubiquinone-9 3-methyltransferase: SPISAL_03335, SPISAL_06120.
* UDP-glucose <=> D-Glucose 1-phosphate. UTP + D-Glucose 1-phosphate <=> Diphosphate + UDP-glucose (R00289, EC 2.7.7.9). Catalysed by UTP--glucose-1-phosphate uridylyltransferase: SPISAL_03415.
* UDP-glucose <=> alpha,alpha'-Trehalose 6-phosphate. UDP-glucose + alpha-D-Glucose 6-phosphate <=> UDP + alpha,alpha'-Trehalose 6-phosphate (R02737, EC 2.4.1.15). Catalysed by trehalose 6-phosphate synthase: SPISAL_07870.
* alpha,alpha'-Trehalose 6-phosphate <=> alpha,alpha-Trehalose. alpha,alpha'-Trehalose 6-phosphate + H2O <=> alpha,alpha-Trehalose + Orthophosphate (R02778, EC 3.1.3.12). Catalysed by trehalose 6-phosphate phosphatase: SPISAL_07860.
* Prephytoene diphosphate <=> all-trans-Phytoene + Diphosphate (R07270, EC 2.5.1.32). Catalysed by 15-cis-phytoene synthase: SPISAL_03325, SPISAL_04955.
* Enzyme N6-(dihydrolipoyl)lysine + NAD+ <=> Enzyme N6-(lipoyl)lysine + NADH + H+ (R07618, EC 1.8.1.4). Catalysed by dihydrolipoyl dehydrogenase: SPISAL_00205, SPISAL_00385.

[Other genes on the map]
* SPISAL_04080: phosphate acyltransferase [K03621; EC 2.3.1.274]

[Modules complete in this genome]
* Valine/isoleucine biosynthesis, pyruvate => valine / 2-oxobutanoate => isoleucine (M00019)
* Cysteine biosynthesis, serine => cysteine (M00021)
* Shikimate pathway, phosphoenolpyruvate + erythrose-4P => chorismate (M00022)
* Tryptophan biosynthesis, chorismate => tryptophan (M00023)
* Riboflavin biosynthesis, plants and bacteria, GTP => riboflavin/FMN/FAD (M00125)
* Histidine biosynthesis, PRPP => histidine (M00026)
* Glyoxylate cycle (M00012)
* Threonine biosynthesis, aspartate => homoserine => threonine (M00018)
* Heme biosynthesis, plants and bacteria, glutamate => heme (M00121)
* Lycopene biosynthesis, geranylgeranyl-PP => lycopene (M00097)
* Leucine biosynthesis, 2-oxoisovalerate => 2-oxoisocaproate (M00432)
